2702.96 (emmamglass/bacterialvaginosis_interactions): Terpenoid backbone biosynthesis
Organism: Gardnerella vaginalis
10 reactions and 7 genes.
The model file names no subsystems; reactions are grouped by the subsystem or pathway that their identifiers have in BiGG, VMH, KEGG or MetaCyc, so a group may be only a fragment of its pathway.
Gene identifiers with a prefix, such as pdo:PSDT_1156, appear to be sequence matches in KEGG and can belong to other species.

1. Hydroxymethylglutaryl-Coa Reductase, EC 1.1.1.88
   Mevalonic acid + 2 NAD + CoA <-> HMG-CoA + 2 NADH + 2 H+  (cytosol)
   Genes: pdo:PSDT_1156

2. (E)-4-hydroxy-3-methylbut-2-en-1-yl diphosphate reductase, EC 1.17.1.2
   1-Hydroxy-2-methyl-2-butenyl 4-diphosphate + NADH + H+ -> H2O + NAD + DMAPP  (cytosol)
   Genes: mtho:MOTHE_c13140

3. (2E,6E)-farnesyl diphosphate synthetase, EC 2.5.1.1
   DMAPP + Isopentenyldiphosphate -> PPi + H+ + Geranyldiphosphate  (cytosol)
   Genes: bde:BDP_1413

4. (2E,6E)-farnesyl diphosphate synthase, EC 2.5.1.10
   Isopentenyldiphosphate + Geranyldiphosphate -> Farnesyldiphosphate + PPi + H+  (cytosol)
   Genes: bde:BDP_1413

5. Trans,Trans-Farnesyl-Diphosphate:Isopentenyl-Diphosphate Farnesyltranstransferase, EC 2.5.1.29
   Isopentenyldiphosphate + Farnesyldiphosphate -> Geranylgeranyl diphosphate + PPi + H+  (cytosol)
   Genes: bde:BDP_1413

6. Isopentenylpyrophosphate Isomerase, EC 5.3.3.2
   Isopentenyldiphosphate <-> DMAPP  (cytosol)
   Genes: pdo:PSDT_1526

7. (E)-4-hydroxy-3-methylbut-2-en-1-yl diphosphate reductase, EC 1.17.1.2
   NADPH + H+ + 1-Hydroxy-2-methyl-2-butenyl 4-diphosphate -> H2O + NADP + Isopentenyldiphosphate  (cytosol)
   Genes: mtho:MOTHE_c13140

8. Di-Trans,Poly-Cis-Decaprenyl-Diphosphate:Isopentenyl-Diphosphate, EC 2.5.1.31
   trans,trans,cis-Geranylgeranyl diphosphate + 7 Isopentenyldiphosphate -> 7 PPi + 7 H+ + Bactoprenyl diphosphate  (cytosol)
   Genes: badl:BADO_1305

9. Atp:(R)-5-Phosphomevalonate Phosphotransferase, EC 2.7.4.2
   5-phosphomevalonate + ATP + H+ <-> ADP + 5-diphosphomevalonate  (cytosol)
   Genes: ppc:HMPREF9154_0774

10. Atp:(R)-5-Diphosphomevalonate Carboxy-Lyase (Adding Atp; Isopentenyl-Diphosphate-Forming), EC 4.1.1.33
   5-diphosphomevalonate + ATP -> Isopentenyldiphosphate + ADP + Phosphate + CO2  (cytosol)
   Genes: sij:SCIP_1429